AGORA2 Lactobacillus paracasei subsp paracasei Lpp122: Valine, leucine, and isoleucine metabolism
Organism: Lactobacillus paracasei subsp paracasei Lpp122
16 reactions and 9 genes.
Reactions are grouped by the subsystem they have in other AGORA2 strains.

reaction | equation | compartment | EC | gene rule | PMID
2MEBCOADH: (S)-2-methylbutanoyl-CoA:enzyme N6-(dihydrolipoyl)lysine S-(2-methylbutanoyl)transferase | 2-methylbutanoyl-CoA(4-) + dihydrolipoamide <-> S-(2-Methylbutanoyl)-dihydrolipoamide + CoA | cytoplasm | 2.3.1.168 | LPP122_RS11875 | -
3MEBCOADH: 3-methylbutanoyl-CoA:enzyme N6-(dihydrolipoyl)lysine | dihydrolipoamide + Isovaleryl-CoA <-> S-(2-Methylbutanoyl)-dihydrolipoamide + CoA | cytoplasm | 2.3.1.168 | LPP122_RS11875 | -
LPAMMBT2 | 2-Methyl-1-hydroxybutyl-TPP + lipoamide <-> S-(2-Methylbutanoyl)-dihydrolipoamide + Thiamine diphosphate | cytoplasm | 1.2.4.4 | LPP122_RS11880 and LPP122_RS11885 | -
3MOBDC2: Branched-chain alpha-keto acid dehydrogenase, E1 component, beta subunit (EC 1.2.4.4) | 3-methyl-2-oxobutanoate + H+ + Thiamine diphosphate -> 2-Methyl-1-hydroxypropyl-TPP + CO2 | cytoplasm | 1.2.4.4 | LPP122_RS11880 and LPP122_RS11885 | -
LPAMMPT | 2-Methyl-1-hydroxypropyl-TPP + lipoamide <-> S-(2-Methylpropanoyl)-dihydrolipoamide + Thiamine diphosphate | cytoplasm | 1.2.4.4 | LPP122_RS11885 and LPP122_RS11880 | -
DHLCOALT: 2-methylpropanoyl-coa[c]:enzyme N6-(dihydrolipoyl)lysine | dihydrolipoamide + isobutyryl-CoA(4-) <-> S-(2-Methylpropanoyl)-dihydrolipoamide + CoA | cytoplasm | 2.3.1.168 | LPP122_RS11875 | -
3MOPDC2: 3 methyl 2 oxopentanoate decarboxylase | 3-methyl-2-oxopentanoate + H+ + Thiamine diphosphate -> 2-Methyl-1-hydroxybutyl-TPP + CO2 | cytoplasm | 1.2.4.4 | LPP122_RS11880 and LPP122_RS11885 | -
4MOPDC2: 4-methyl-2-oxopentanoate decarboxylase | 4-methyl-2-oxopentanoate + H+ + Thiamine diphosphate -> 3-Methyl-1-hydroxybutyl-TPP + CO2 | cytoplasm | 1.2.4.4 | LPP122_RS11885 and LPP122_RS11880 | -
LPAMMBT | 3-Methyl-1-hydroxybutyl-TPP + lipoamide <-> S-(3-Methylbutanoyl)-dihydrolipoamide + Thiamine diphosphate | cytoplasm | 1.2.4.4 | LPP122_RS11885 and LPP122_RS11880 | -
ACLS_a: pyruvatethiamin diphosphate acetaldehydetransferase | H+ + Pyruvate + Thiamine diphosphate -> CO2 + Hydroxy ethyl Thiamin diphosphate | cytoplasm | 2.2.1.6 | LPP122_RS07435 or (LPP122_RS10660 and LPP122_RS10655) or WP_003570709.1 | -
LPAMS: Lipoamide synthase | S-Acetyldihydrolipoamide + Thiamine diphosphate -> Hydroxy ethyl Thiamin diphosphate + lipoamide | cytoplasm | 1.2.4.1 | LPP122_RS10660 and LPP122_RS10655 | -
ACLS: acetolactate synthase | H+ + 2 Pyruvate -> (S)-2-Acetolactate + CO2 | cytoplasm | 2.2.1.6 | WP_003570709.1 | -
ILETA: Isoleucine Transaminase | 2-Oxoglutarate + L-isoleucine <-> 3-methyl-2-oxopentanoate + L-glutamate | cytoplasm | 2.6.1.42 | 1256218.3.1629_18.peg | -
LEUTA: Leucine Transaminase | 2-Oxoglutarate + L-leucine <-> 4-methyl-2-oxopentanoate + L-glutamate | cytoplasm | 2.6.1.42, 2.6.1.6, 2.6.1.67 | 1256218.3.1629_18.peg | -
VALTA: Valine Transaminase | 2-Oxoglutarate + L-valine <-> 3-methyl-2-oxobutanoate + L-glutamate | cytoplasm | 2.6.1.42, 2.6.1.6 | 1256218.3.1629_18.peg | -
MACCOAT: 2-Methylacetyl-CoA thiolase | 2-methylacetoacetyl-CoA(4-) + CoA -> Acetyl-CoA + Propanoyl-CoA | cytoplasm | 2.3.1.16 | LPP122_RS07125 | -